NAD metabolism in Escherichia coli KTE115
Subsystem of AGORA2 Escherichia coli KTE115, a genome-scale metabolic model of Escherichia coli KTE115, version 2.01. It holds 20 reactions and 28 genes.

reaction | equation | compartment | EC | gene rule | PMID
L-aspartate oxidase | L-aspartate + H2O + O2 => Hydrogen peroxide + Ammonium + Oxaloacetate | cytosol | 1.4.3.16 | WP_001551512.1 or A1Y1_RS10330 | -
L-aspartate oxidase | L-aspartate + Fumarate => H+ + Iminoaspartate + Succinate | cytosol | 1.4.3.16 | - | -
quinolinate synthase | Dihydroxyacetone phosphate + Iminoaspartate => 2 H2O + phosphate + quinolinate(2-) | cytosol | 4.1.99.- | 1182707.3.699.peg | -
Nicotinate-Nucleotide Diphosphorylase (Carboxylating) | 2 H+ + 5-Phospho-alpha-D-ribose 1-diphosphate + quinolinate(2-) => CO2 + Nicotinate D-ribonucleotide + Diphosphate | cytosol | 2.4.2.19 | 1182707.3.4881.peg | -
Nicotinate-Nucleotide Adenylyltransferase | ATP + H+ + Nicotinate D-ribonucleotide => Deamino-NAD+ + Diphosphate | cytosol | 2.7.7.1, 2.7.7.18 | 1182707.3.606_4.peg | -
NAD synthase (nh3) | ATP + Deamino-NAD+ + Ammonium => AMP + H+ + NAD+ + Diphosphate | cytosol | 6.3.1.5, 6.3.5.1 | 1182707.3.1885.peg | -
NAD Synthase (Glutamine-Hydrolysing) | ATP + Deamino-NAD+ + L-glutamine + H2O => AMP + L-glutamate + H+ + NAD+ + Diphosphate | cytosol | 6.3.5.1 | WP_001551475.1 | -
Nicotinate-nucleotide dimethylbenzimidazole phosphoribosyltransferase | 5,6-Dimethylbenzimidazole + Nicotinate D-ribonucleotide => N1-(5-Phospho-alpha-D-ribosyl)-5,6-dimethylbenzimidazole + H+ + Nicotinate | cytosol | 2.4.2.21 | WP_001595897.1 or A1Y1_RS13320 | -
NAPRTase | H+ + Nicotinate + 5-Phospho-alpha-D-ribose 1-diphosphate => Nicotinate D-ribonucleotide + Diphosphate | cytosol | 2.4.2.11 | A1Y1_RS18765 or WP_001305916.1 | -
Nicotinate D-Ribonucleotide Phosphohydrolase | H2O + Nicotinate D-ribonucleotide => Nicotinate D-ribonucleoside + phosphate | cytosol | 3.1.3.-, 3.1.3.5 | A1Y1_RS03265 or A1Y1_RS21665 | -
nucleotide phosphatase | H+ + Nicotinate + alpha-D-Ribose 1-phosphate <=> Nicotinate D-ribonucleoside + phosphate | cytosol | 2.4.2.1 | A1Y1_RS01100 or (WP_000224877.1 or WP_001551432.1) | -
L-aspartate oxidase | L-aspartate + O2 => Hydrogen peroxide + H+ + Iminoaspartate | cytosol | 1.4.3.16 | 1182707.3.2800.peg | -
NAD Kinase | ATP + NAD+ => ADP + H+ + NADP+ | cytosol | 2.7.1.23 | A1Y1_RS10150 | -
NAD kinase (dTTP) | dTTP + NAD+ => dTDP + H+ + NADP+ | cytosol | 2.7.1.23 | A1Y1_RS10150 | -
NADP phosphatase | H2O + NADP+ => NAD+ + phosphate | cytosol | 3.1.3.-, 3.1.3.1, 3.1.3.2 | WP_001309561.1 | -
nicotinamide-nucleotide adenylyltransferase | ATP + H+ + NMN => NAD+ + Diphosphate | cytosol | 2.7.7.1, 2.7.7.18 | A1Y1_RS01070 or A1Y1_RS20715 | -
NMN phosphatase | ADP + H+ + NMN => ATP + N-Ribosylnicotinamide | cytosol | 3.1.3.2 | A1Y1_RS01070 or A1Y1_RS00875 | -
Purine-Nucleoside Phosphorylase | phosphate + N-Ribosylnicotinamide <=> H+ + Nicotinamide + alpha-D-Ribose 1-phosphate | cytosol | 2.4.2.-, 2.4.2.1 | A1Y1_RS01100 or (WP_000224877.1 or WP_001551432.1) | -
nicotinamidase | H2O + Nicotinamide => Nicotinate + Ammonium | cytosol | 3.5.1.19 | A1Y1_RS14475 | -
NAD(P) transhydrogenase (B-specific) | NAD+ + NADPH <=> NADH + NADP+ | cytosol | 1.6.1.1 | (A1Y1_RS03110 or WP_001120810.1) or A1Y1_RS15300 or (WP_001551150.1 or A1Y1_RS15305) | -